Sulfur cycle - Trichothermofontia sichuanensis
KEGG pathway tsz01320
Organism: Trichothermofontia sichuanensis (Prokaryotes > Bacteria > Cyanobacteriota > Trichothermofontia)
The steps and any description are KEGG's general ones. This genome's genes are matched to them by orthology.
Class: Pathway map

Sulfur is one of the six most common chemical elements CHNOPS that constitute living organisms. This map shows a biogeochemical cycle of sulfur compounds and how different microorganisms are responsible for chemical transformations under different environments including atmospheric, hydrospheric and lithospheric environments. Details of chemical reactions and responsible enzymes are shown in map00920 for Sulfur metabolism. Here chemical transformations are represented by KEGG modules, including sulfur reduction from elemental sulfur to hydrogen sulfide by sulfur-reducing bacteria and archaea, sulfide oxidation from hydrogen sulfide to elemental sulfur by sulfur-oxidizing phototrophs, sulfur oxidataion from thiosulfate to sulfate by sulfur-oxidizing chemotrophs, dissimilatory sulfate reduction by sulfate-reducing bacteria and archaea, and assimilatory sulfate reduction by both prokaryotes and eukaryotes excluding animals.

Assimilatory sulfate reduction, sulfate => H2S (module M00176, complete in this genome):
1) Sulfate => Adenylyl sulfate. ATP + Sulfate <=> Diphosphate + Adenylyl sulfate (R00529, EC 2.7.7.4). Catalysed by sulfate adenylyltransferase: sat (OOK60_11235).
2) Adenylyl sulfate => 3'-Phosphoadenylyl sulfate. ATP + Adenylyl sulfate <=> ADP + 3'-Phosphoadenylyl sulfate (R00509, EC 2.7.1.25). Catalysed by adenylylsulfate kinase: cysC (OOK60_00910).
3) 3'-Phosphoadenylyl sulfate => Sulfite. Thioredoxin + 3'-Phosphoadenylyl sulfate <=> Thioredoxin disulfide + Sulfite + Adenosine 3',5'-bisphosphate (R02021, EC 1.8.4.8). Catalysed by phosphoadenosine phosphosulfate reductase: OOK60_07910.
4) Sulfite => Hydrogen sulfide. Hydrogen sulfide + 6 Oxidized ferredoxin + 3 H2O <=> Sulfite + 6 Reduced ferredoxin + 6 H+ (R00859, EC 1.8.7.1). Catalysed by sulfite reductase (ferredoxin): sir (OOK60_11575).

Further reactions:
- Hydrogen sulfide => L-Cysteine. O-Acetyl-L-serine + Hydrogen sulfide <=> L-Cysteine + Acetate (R00897, EC 2.5.1.47). Catalysed by cysteine synthase: OOK60_06770, cysK (OOK60_11580), cysK (OOK60_12170).

Modules complete in this genome:
- Cysteine biosynthesis, serine => cysteine (M00021)
- Assimilatory sulfate reduction, sulfate => H2S (M00176)
